Path2Models BMID000000141687: Cyanoamino acid metabolism
Organism: Rubrobacter xylanophilus (strain DSM 9941 / NBRC 16129)
13 reactions and 22 genes.
The model assigns no subsystems; reactions are grouped by the KEGG pathway of their KEGG reaction, so a group may be only a fragment of its pathway. Arrows are two-way because the pipeline did not curate directions.

- (6R)-5,10-methylenetetrahydrofolate + H2O + glycine <-> L-serine + (6S)-5,6,7,8-tetrahydrofolate in the intracellular. 5,10-Methylenetetrahydrofolate:glycine hydroxymethyltransferase (EC 2.1.2.1), encoded by Rxyl_0469 or Rxyl_1649 or Rxyl_0470 or Rxyl_0764 or Rxyl_0767 or Rxyl_3184 or MetaCyc_GH8O_474_MONOMER or MetaCyc_GH8O_1683_MONOMER.
- H(+) + 2 H2O + alpha-aminopropionitrile <-> NH4(+) + alanine in the intracellular. alpha-Aminopropiononitrile aminohydrolase (EC 3.5.5.1), encoded by Rxyl_0235.
- NH4(+) + L-aspartate(1-) <-> L-asparagine zwitterion + H2O in the intracellular. L-Asparagine amidohydrolase (EC 3.5.1.1, 3.5.1.38, 3.5.5.4), encoded by Rxyl_2741 or Rxyl_2849 or MetaCyc_GH8O_1092_MONOMER or MetaCyc_GH8O_2800_MONOMER or MetaCyc_GH8O_2909_MONOMER.
- H(+) + diphosphate(3-) + AMP + L-asparagine zwitterion <-> NH4(+) + ATP + L-aspartate(1-) in the intracellular. L-aspartate:ammonia ligase (AMP-forming) (EC 6.3.1.1, 6.3.5.4), encoded by Rxyl_2741 or Rxyl_2849.
- 2 H2O + gamma-Amino-gamma-cyanobutanoate <-> NH4(+) + glutamate(1-) in the intracellular. gamma-Amino-gamma-cyanobutanoate aminohydrolase (EC 3.5.5.1), encoded by Rxyl_0235.
- formamide + H2O <-> NH4(+) + formate in the intracellular. Formamide amidohydrolase (EC 3.5.1.49), encoded by Rxyl_2658 or Rxyl_2662 or MetaCyc_GH8O_2717_MONOMER or MetaCyc_GH8O_2721_MONOMER.
- H2O + gamma-Glutamyl-beta-cyanoalanine <-> H(+) + 3-cyano-L-alaninate + L-glutamate in the intracellular. (5-Glutamyl)-peptide:amino-acid 5-glutamyltransferase (EC 2.3.2.2), encoded by Rxyl_0295 or Rxyl_1269.
- H2O + gamma-glutamyl-beta-aminopropiononitrile <-> β-aminopropionitrile + L-glutamate in the intracellular. gamma-Glutamyl-beta-aminopropiononitrile amidohydrolase (EC 2.3.2.2), encoded by Rxyl_0295 or Rxyl_1269.
- H2O + linamarin <-> beta-D-glucose + 2-hydroxy-2-methylpropanenitrile in the intracellular. RXN-5341.c (EC 3.2.1.21), encoded by Rxyl_2046 or MetaCyc_GH8O_2084_MONOMER.
- beta-D-glucose + (2R)-2-hydroxy-2-methylbutanenitrile <-> lotaustralin + H2O in the intracellular. RXN-9674.c (EC 3.2.1.21), encoded by Rxyl_2046 or MetaCyc_GH8O_2084_MONOMER.
- H2O + dhurrin <-> beta-D-glucose + (S)-4-hydroxymandelonitrile in the intracellular. RXN-9588.c (EC 3.2.1.-, 3.2.1.21), encoded by Rxyl_2046.
- H2O + (R)-amygdalin <-> (R)-prunasin + D-glucopyranose in the intracellular. amygdalin beta-glucosidase (EC 3.2.1.117, 3.2.1.21), encoded by Rxyl_2046.
- H2O + (R)-prunasin <-> mandelonitrile + D-glucopyranose in the intracellular. (R)-Prunasin beta-D-glucohydrolase (EC 3.2.1.118, 3.2.1.21), encoded by Rxyl_2046.